The Consensus Genome-Scale Metabolic Model of Yeast (hongzhonglu/digital_cell_course): Transport [vm, gm]
Organism: Saccharomyces cerevisiae S288C
8 reactions.

- 1-phosphatidyl-1D-myo-inositol 3-phosphate (1-16:0, 2-16:1) [vacuolar membrane] <-> 1-phosphatidyl-1D-myo-inositol 3-phosphate (1-16:0, 2-16:1) [Golgi membrane]. 1-phosphatidyl-1D-myo-inositol 3-phosphate (1-16:0, 2-16:1) transport, vacuolar membrane-Golgi membrane, no gene assigned.
- 1-phosphatidyl-1D-myo-inositol 3-phosphate (1-16:1, 2-16:1) [vacuolar membrane] <-> 1-phosphatidyl-1D-myo-inositol 3-phosphate (1-16:1, 2-16:1) [Golgi membrane]. 1-phosphatidyl-1D-myo-inositol 3-phosphate (1-16:1, 2-16:1) transport, vacuolar membrane-Golgi membrane, no gene assigned.
- 1-phosphatidyl-1D-myo-inositol 3-phosphate (1-18:0, 2-16:1) [vacuolar membrane] <-> 1-phosphatidyl-1D-myo-inositol 3-phosphate (1-18:0, 2-16:1) [Golgi membrane]. 1-phosphatidyl-1D-myo-inositol 3-phosphate (1-18:0, 2-16:1) transport, vacuolar membrane-Golgi membrane, no gene assigned.
- 1-phosphatidyl-1D-myo-inositol 3-phosphate (1-18:1, 2-16:1) [vacuolar membrane] <-> 1-phosphatidyl-1D-myo-inositol 3-phosphate (1-18:1, 2-16:1) [Golgi membrane]. 1-phosphatidyl-1D-myo-inositol 3-phosphate (1-18:1, 2-16:1) transport, vacuolar membrane-Golgi membrane, no gene assigned.
- 1-phosphatidyl-1D-myo-inositol 3-phosphate (1-16:0, 2-18:1) [vacuolar membrane] <-> 1-phosphatidyl-1D-myo-inositol 3-phosphate (1-16:0, 2-18:1) [Golgi membrane]. 1-phosphatidyl-1D-myo-inositol 3-phosphate (1-16:0, 2-18:1) transport, vacuolar membrane-Golgi membrane, no gene assigned.
- 1-phosphatidyl-1D-myo-inositol 3-phosphate (1-16:1, 2-18:1) [vacuolar membrane] <-> 1-phosphatidyl-1D-myo-inositol 3-phosphate (1-16:1, 2-18:1) [Golgi membrane]. 1-phosphatidyl-1D-myo-inositol 3-phosphate (1-16:1, 2-18:1) transport, vacuolar membrane-Golgi membrane, no gene assigned.
- 1-phosphatidyl-1D-myo-inositol 3-phosphate (1-18:0, 2-18:1) [vacuolar membrane] <-> 1-phosphatidyl-1D-myo-inositol 3-phosphate (1-18:0, 2-18:1) [Golgi membrane]. 1-phosphatidyl-1D-myo-inositol 3-phosphate (1-18:0, 2-18:1) transport, vacuolar membrane-Golgi membrane, no gene assigned.
- 1-phosphatidyl-1D-myo-inositol 3-phosphate (1-18:1, 2-18:1) [vacuolar membrane] <-> 1-phosphatidyl-1D-myo-inositol 3-phosphate (1-18:1, 2-18:1) [Golgi membrane]. 1-phosphatidyl-1D-myo-inositol 3-phosphate (1-18:1, 2-18:1) transport, vacuolar membrane-Golgi membrane, no gene assigned.